Fructose and mannose metabolism - Mycoplasmoides gallisepticum VA94_7994-1-7P
KEGG pathway mgv00051
Organism: Mycoplasmoides gallisepticum VA94_7994-1-7P (Prokaryotes > Bacteria > Mycoplasmatota > Mycoplasmoides)
Projected from a reference pathway through KEGG orthologs, so not all of it need apply to this organism.
Class: Metabolism > Carbohydrate metabolism

## GDP-Man biosynthesis, Fru-6P => GDP-Man (module M01000, partly present)
Step 1: D-Fructose 6-phosphate <=> D-Mannose 6-phosphate. D-Mannose 6-phosphate <=> D-Fructose 6-phosphate (R00772, EC 5.3.1.8). Catalysed by mannose-6-phosphate isomerase: manA (HFMG94VAA_5149).
Step 2: D-Mannose 6-phosphate <=> D-Mannose 1-phosphate (R01818, EC 5.4.2.8). Catalysed by phosphomannomutase: cpsG_manB (HFMG94VAA_4521).
Step 3: D-Mannose 1-phosphate => GDP-mannose. Reaction R00885. No gene is listed for this step.

## Further reactions
* D-Fructose 6-phosphate => D-Fructose 1,6-bisphosphate. ATP + D-Fructose 6-phosphate <=> ADP + D-Fructose 1,6-bisphosphate (R00756, EC 2.7.1.11). Catalysed by 6-phosphofructokinase 1: pfkA (HFMG94VAA_3665).
* D-Fructose 1,6-bisphosphate <=> D-Glyceraldehyde 3-phosphate. D-Fructose 1,6-bisphosphate <=> Glycerone phosphate + D-Glyceraldehyde 3-phosphate (R01068, EC 4.1.2.13). Catalysed by fructose-bisphosphate aldolase, class II: fba (HFMG94VAA_5108).
* D-Glyceraldehyde 3-phosphate <=> Glycerone phosphate (R01015, EC 5.3.1.1). Catalysed by triosephosphate isomerase (TIM): tpiA (HFMG94VAA_4511).
* D-Fructose 1-phosphate <=> Glycerone phosphate + D-Glyceraldehyde (R02568, EC 4.1.2.13). Catalysed by fructose-bisphosphate aldolase, class II: fba.
* D-Fructose => D-Fructose 1-phosphate. Protein N(pi)-phospho-L-histidine + D-Fructose <=> Protein histidine + D-Fructose 1-phosphate (R03232, EC 2.7.1.202). Catalysed by fructose PTS system EIIBC or EIIC component: fruA (HFMG94VAA_5136).
* D-Allose 6-phosphate <=> D-Allulose 6-phosphate (R09030, EC 5.3.1.6). Catalysed by ribose 5-phosphate isomerase B: rpiB (HFMG94VAA_1049).
